# Biosynthesis of cofactors - Streptomyces roseicoloratus
KEGG pathway sroc01240
Organism: Streptomyces roseicoloratus (Prokaryotes > Bacteria > Actinomycetota > Streptomyces)
Projected from a reference pathway through KEGG orthologs, so not all of it need apply to this organism.
Class: Pathway map

NAD biosynthesis, aspartate => quinolinate => NAD (module M00115, complete in this genome):
(1) L-Aspartate => Iminoaspartate. L-Aspartate + Oxygen <=> Iminoaspartate + Hydrogen peroxide (R00481, EC 1.4.3.16). Catalysed by L-aspartate oxidase: RGF97_18505.
(2) Iminoaspartate => Quinolinate. Quinolinate + 2 H2O + Orthophosphate <=> Iminoaspartate + Glycerone phosphate (R04292, EC 2.5.1.72). Catalysed by quinolinate synthase: nadA (RGF97_25170).
(3) Quinolinate => Nicotinate D-ribonucleotide. Nicotinate D-ribonucleotide + Diphosphate + CO2 <=> Quinolinate + 5-Phospho-alpha-D-ribose 1-diphosphate (R03348, EC 2.4.2.19). Catalysed by nicotinate-nucleotide pyrophosphorylase (carboxylating): nadC (RGF97_18510).
(4) Nicotinate D-ribonucleotide => Deamino-NAD+. ATP + Nicotinate D-ribonucleotide <=> Diphosphate + Deamino-NAD+ (R03005, EC 2.7.7.18). Catalysed by nicotinate-nucleotide adenylyltransferase: nadD (RGF97_23080).
(5) Deamino-NAD+ => NAD+. ATP + Deamino-NAD+ + Ammonia <=> AMP + Diphosphate + NAD+ (R00189, EC 6.3.1.5). Catalysed by NAD+ synthase: nadE (RGF97_01815). Alternatively: ATP + Deamino-NAD+ + L-Glutamine + H2O <=> AMP + Diphosphate + NAD+ + L-Glutamate (R00257, EC 6.3.5.1). Catalysed by NAD+ synthase (glutamine-hydrolysing): RGF97_24755.

Menaquinone biosynthesis, futalosine pathway (module M00930, complete in this genome):
(1) Chorismate => 3-[(1-Carboxyvinyl)oxy]benzoate. Chorismate <=> 3-[(1-Carboxyvinyl)oxy]benzoate + H2O (R10666, EC 4.2.1.151). Catalysed by chorismate dehydratase: RGF97_13280.
(2) 3-[(1-Carboxyvinyl)oxy]benzoate => 6-Amino-6-deoxyfutalosine. S-Adenosyl-L-methionine + 3-[(1-Carboxyvinyl)oxy]benzoate + H2O <=> 6-Amino-6-deoxyfutalosine + L-Methionine + HCO3- (R10667, EC 2.5.1.120). Catalysed by aminodeoxyfutalosine synthase: mqnE (RGF97_19125).
(3) 6-Amino-6-deoxyfutalosine => Futalosine. 6-Amino-6-deoxyfutalosine + H2O <=> Futalosine + Ammonia (R10695, EC 3.5.4.40). Catalysed by aminodeoxyfutalosine deaminase: RGF97_08025.
(4) Futalosine => Dehypoxanthine futalosine. Futalosine + H2O <=> Dehypoxanthine futalosine + Hypoxanthine (R08587, EC 3.2.2.26). Catalysed by futalosine hydrolase: RGF97_13975.
(5) Dehypoxanthine futalosine => Cyclic dehypoxanthine futalosine. Dehypoxanthine futalosine + S-Adenosyl-L-methionine <=> Cyclic dehypoxanthine futalosine + 5'-Deoxyadenosine + L-Methionine (R08588, EC 1.21.98.1). Catalysed by cyclic dehypoxanthinyl futalosine synthase: mqnC (RGF97_13270).
(6) Cyclic dehypoxanthine futalosine => 1,4-Dihydroxy-6-naphthoate. Cyclic dehypoxanthine futalosine <=> 1,4-Dihydroxy-6-naphthoate + Glycerone (R08589, EC 4.1.99.29). Catalysed by 5,8-dihydroxy-2-naphthoate synthase: RGF97_13980.

Pyrimidine ribonucleotide biosynthesis, UMP => UDP/UTP,CDP/CTP (module M00052, complete in this genome):
(1) UMP <=> UDP. ATP + UMP <=> ADP + UDP (R00158, EC 2.7.4.22). Catalysed by uridylate kinase: pyrH (RGF97_08120).
(2) UDP <=> UTP. ATP + UDP <=> ADP + UTP (R00156, EC 2.7.4.6). Catalysed by nucleoside-diphosphate kinase: ndk (RGF97_22890).
(3) UTP => CTP. ATP + UTP + Ammonia <=> ADP + Orthophosphate + CTP (R00571, EC 6.3.4.2). Catalysed by CTP synthase: RGF97_27170. Alternatively: ATP + UTP + L-Glutamine + H2O <=> ADP + Orthophosphate + CTP + L-Glutamate (R00573, EC 6.3.4.2). Catalysed by CTP synthase: RGF97_27170.
(4) CTP <=> CDP. ATP + CDP <=> ADP + CTP (R00570, EC 2.7.4.6). Catalysed by nucleoside-diphosphate kinase: ndk.

Coenzyme A biosynthesis, pantothenate => CoA (module M00120, complete in this genome):
(1) Pantothenate => D-4'-Phosphopantothenate. ATP + Pantothenate <=> ADP + D-4'-Phosphopantothenate (R03018, EC 2.7.1.33). Catalysed by type I pantothenate kinase: coaA (RGF97_12425); type III pantothenate kinase: RGF97_18515.
(2) D-4'-Phosphopantothenate => (R)-4'-Phosphopantothenoyl-L-cysteine. CTP + D-4'-Phosphopantothenate + L-Cysteine <=> CMP + Diphosphate + (R)-4'-Phosphopantothenoyl-L-cysteine (R04231, EC 6.3.2.5). Catalysed by phosphopantothenoylcysteine decarboxylase / phosphopantothenate---cysteine ligase: coaBC (RGF97_28685).
(3) (R)-4'-Phosphopantothenoyl-L-cysteine => Pantetheine 4'-phosphate. (R)-4'-Phosphopantothenoyl-L-cysteine <=> Pantetheine 4'-phosphate + CO2 (R03269, EC 4.1.1.36). Catalysed by phosphopantothenoylcysteine decarboxylase / phosphopantothenate---cysteine ligase: coaBC.
(4) Pantetheine 4'-phosphate => Dephospho-CoA. ATP + Pantetheine 4'-phosphate <=> Diphosphate + Dephospho-CoA (R03035, EC 2.7.7.3). Catalysed by pantetheine-phosphate adenylyltransferase: coaD (RGF97_08375).
(5) Dephospho-CoA => CoA. ATP + Dephospho-CoA <=> ADP + CoA (R00130, EC 2.7.1.24). Catalysed by dephospho-CoA kinase: coaE (RGF97_26190).

Heme biosynthesis, plants and bacteria, glutamate => heme (module M00121, partly present):
(1) L-Glutamate => L-Glutamyl-tRNA(Glu). tRNA(Glu) + L-Glutamate + ATP <=> L-Glutamyl-tRNA(Glu) + Diphosphate + AMP (R05578, EC 6.1.1.17). Catalysed by glutamyl-tRNA synthetase: gltX (RGF97_08500).
(2) L-Glutamyl-tRNA(Glu) => (S)-4-Amino-5-oxopentanoate. L-Glutamyl-tRNA(Glu) + NADPH + H+ <=> (S)-4-Amino-5-oxopentanoate + tRNA(Glu) + NADP+ (R04109, EC 1.2.1.70). Catalysed by glutamyl-tRNA reductase: RGF97_18850.
(3) (S)-4-Amino-5-oxopentanoate => 5-Aminolevulinate. 5-Aminolevulinate <=> (S)-4-Amino-5-oxopentanoate (R02272, EC 5.4.3.8). Catalysed by glutamate-1-semialdehyde 2,1-aminomutase: RGF97_06785.
(4) 5-Aminolevulinate => Porphobilinogen. 2 5-Aminolevulinate <=> Porphobilinogen + 2 H2O (R00036, EC 4.2.1.24). Catalysed by porphobilinogen synthase: hemB (RGF97_18865).
(5) Porphobilinogen => Hydroxymethylbilane. Reaction R00084. No gene is listed for this step.
(6) Hydroxymethylbilane => Uroporphyrinogen III. Hydroxymethylbilane <=> Uroporphyrinogen III + H2O (R03165, EC 4.2.1.75). Catalysed by uroporphyrinogen-III synthase: RGF97_20750.
(7) Uroporphyrinogen III => Coproporphyrinogen III. Uroporphyrinogen III <=> Coproporphyrinogen III + 4 CO2 (R03197, EC 4.1.1.37). Catalysed by uroporphyrinogen decarboxylase: hemE (RGF97_05805).
(8) Coproporphyrinogen III => Protoporphyrinogen IX. Coproporphyrinogen III + 2 S-Adenosyl-L-methionine <=> Protoporphyrinogen IX + 2 CO2 + 2 L-Methionine + 2 5'-Deoxyadenosine (R06895, EC 1.3.98.3). Catalysed by oxygen-independent coproporphyrinogen III oxidase: RGF97_03525.
(9) Protoporphyrinogen IX => Protoporphyrin. Protoporphyrinogen IX + 3 Oxygen <=> Protoporphyrin + 3 Hydrogen peroxide (R03222, EC 1.3.3.4). Catalysed by protoporphyrinogen/coproporphyrinogen III oxidase: hemG (RGF97_05790). Alternatively: Protoporphyrinogen IX + 3 Quinone <=> Protoporphyrin + 3 Hydroquinone (R09489, EC 1.3.5.3). Catalysed by menaquinone-dependent protoporphyrinogen oxidase: RGF97_31620.
(10) Protoporphyrin => Heme. Reaction R00310. No gene is listed for this step.

Siroheme biosynthesis, glutamyl-tRNA => siroheme (module M00846, partly present):
(1) L-Glutamyl-tRNA(Glu) => (S)-4-Amino-5-oxopentanoate. Reaction R04109 (RGF97_18850), as in step 2 of module M00121.
(2) (S)-4-Amino-5-oxopentanoate => 5-Aminolevulinate. Reaction R02272 (RGF97_06785), as in step 3 of module M00121.
(3) 5-Aminolevulinate => Porphobilinogen. Reaction R00036 (hemB), as in step 4 of module M00121.
(4) Porphobilinogen => Hydroxymethylbilane. Reaction R00084. No gene is listed for this step.
(5) Hydroxymethylbilane => Uroporphyrinogen III. Reaction R03165 (RGF97_20750), as in step 6 of module M00121.
(6) Uroporphyrinogen III => Precorrin 2. 2 S-Adenosyl-L-methionine + Uroporphyrinogen III <=> 2 S-Adenosyl-L-homocysteine + Precorrin 2 (R03194, EC 2.1.1.107). Catalysed by uroporphyrin-III C-methyltransferase / precorrin-2 dehydrogenase / sirohydrochlorin ferrochelatase: cobA (RGF97_28275).
(7) Precorrin 2 => Sirohydrochlorin. Precorrin 2 + NAD+ <=> Sirohydrochlorin + NADH + H+ (R03947, EC 1.3.1.76). Catalysed by uroporphyrin-III C-methyltransferase / precorrin-2 dehydrogenase / sirohydrochlorin ferrochelatase: cobA.
(8) Sirohydrochlorin => Siroheme. Siroheme + 2 H+ <=> Fe2+ + Sirohydrochlorin (R02864, EC 4.99.1.4). Catalysed by uroporphyrin-III C-methyltransferase / precorrin-2 dehydrogenase / sirohydrochlorin ferrochelatase: cobA.

Heme biosynthesis, bacteria, glutamyl-tRNA => coproporphyrin III => heme (module M00926, partly present):
(1) L-Glutamyl-tRNA(Glu) => (S)-4-Amino-5-oxopentanoate. Reaction R04109 (RGF97_18850), as in step 2 of module M00121.
(2) (S)-4-Amino-5-oxopentanoate => 5-Aminolevulinate. Reaction R02272 (RGF97_06785), as in step 3 of module M00121.
(3) 5-Aminolevulinate => Porphobilinogen. Reaction R00036 (hemB), as in step 4 of module M00121.
(4) Porphobilinogen => Hydroxymethylbilane. Reaction R00084. No gene is listed for this step.
(5) Hydroxymethylbilane => Uroporphyrinogen III. Reaction R03165 (RGF97_20750), as in step 6 of module M00121.
(6) Uroporphyrinogen III => Coproporphyrinogen III. Reaction R03197 (hemE), as in step 7 of module M00121.
(7) Coproporphyrinogen III => Coproporphyrin III. Coproporphyrinogen III + 3 Oxygen <=> Coproporphyrin III + 3 Hydrogen peroxide (R04178, EC 1.3.3.15). Catalysed by protoporphyrinogen/coproporphyrinogen III oxidase: hemG.
(8) Coproporphyrin III => Fe-coproporphyrin III. Reaction R11329. No gene is listed for this step.
(9) Fe-coproporphyrin III => Heme. Fe-coproporphyrin III + 2 Hydrogen peroxide <=> Heme + 2 CO2 + 4 H2O (R11522, EC 1.3.98.5). Catalysed by hydrogen peroxide-dependent heme synthase: RGF97_05785.

Cobalamin biosynthesis, aerobic, uroporphyrinogen III => precorrin 2 => cobyrinate a,c-diamide (module M00925, partly present):
(1) Uroporphyrinogen III => Precorrin 2. Reaction R03194 (cobA), as in step 6 of module M00846.
(2) Precorrin 2 => Precorrin 3A. S-Adenosyl-L-methionine + Precorrin 2 <=> S-Adenosyl-L-homocysteine + Precorrin 3A + H+ (R03948, EC 2.1.1.130). Catalysed by precorrin-2 C20-methyltransferase / precorrin-3B C17-methyltransferase: RGF97_16985.
(3) Precorrin 3A => Precorrin 3B. Reaction R05217. No gene is listed for this step.
(4) Precorrin 3B => Precorrin 4. S-Adenosyl-L-methionine + Precorrin 3B <=> S-Adenosyl-L-homocysteine + Precorrin 4 (R05180, EC 2.1.1.131). Catalysed by precorrin-2 C20-methyltransferase / precorrin-3B C17-methyltransferase: RGF97_16985.
(5) Precorrin 4 => Precorrin 5. S-Adenosyl-L-methionine + Precorrin 4 <=> S-Adenosyl-L-homocysteine + Precorrin 5 (R05181, EC 2.1.1.133). Catalysed by precorrin-4/cobalt-precorrin-4 C11-methyltransferase: cobM (RGF97_16960).
(6) Precorrin 5 => Precorrin 6X. Reaction R05219. No gene is listed for this step.
(7) Precorrin 6X => Precorrin 6Y. Reaction R05150. No gene is listed for this step.
(8) Precorrin 6Y => Precorrin 8X. 2 S-Adenosyl-L-methionine + Precorrin 6Y <=> 2 S-Adenosyl-L-homocysteine + Precorrin 8X + CO2 (R05149, EC 2.1.1.132). Catalysed by precorrin-6B C5,15-methyltransferase / cobalt-precorrin-6B C5,C15-methyltransferase: cbiE (RGF97_16955), cbiE (RGF97_28265).
(9) Precorrin 8X <=> Hydrogenobyrinate (R05177, EC 5.4.99.61). Catalysed by precorrin-8X/cobalt-precorrin-8 methylmutase: RGF97_16990.
(10) Hydrogenobyrinate => Hydrogenobyrinate a,c diamide. Hydrogenobyrinate + 2 L-Glutamine + 2 ATP + 2 H2O <=> Hydrogenobyrinate a,c diamide + 2 Orthophosphate + 2 L-Glutamate + 2 ADP (R05224, EC 6.3.5.9). Catalysed by cobyrinic acid a,c-diamide synthase: RGF97_26740.
(11) Hydrogenobyrinate a,c diamide => Cob(II)yrinate a,c diamide. Reaction R05227. No gene is listed for this step.

Cobalamin biosynthesis, cobyrinate a,c-diamide => cobalamin (module M00122, partly present):
(1) Cob(II)yrinate a,c diamide => Adenosyl cobyrinate a,c diamide. 2 ATP + 2 Cob(II)yrinate a,c diamide + [Reduced NADPH---hemoprotein reductase] <=> 2 Triphosphate + 2 Adenosyl cobyrinate a,c diamide + [Oxidized NADPH---hemoprotein reductase] (R12184, EC 2.5.1.17). Catalysed by cob(I)alamin adenosyltransferase: RGF97_09350; cob(I)alamin adenosyltransferase: cobO (RGF97_26745).
(2) Adenosyl cobyrinate a,c diamide => Adenosyl cobyrinate hexaamide. Adenosyl cobyrinate a,c diamide + 4 L-Glutamine + 4 ATP + 4 H2O <=> Adenosyl cobyrinate hexaamide + 4 L-Glutamate + 4 Orthophosphate + 4 ADP (R05225, EC 6.3.5.10). Catalysed by adenosylcobyric acid synthase: RGF97_26755.
(3) Adenosyl cobyrinate hexaamide => Adenosyl cobinamide. ATP + Adenosyl cobyrinate hexaamide + (R)-1-Aminopropan-2-ol <=> ADP + Orthophosphate + Adenosyl cobinamide (R07302, EC 6.3.1.10). Catalysed by adenosylcobinamide-phosphate synthase: RGF97_26760.
(4) Adenosyl cobinamide => Adenosyl cobinamide phosphate. Reaction R05221 or R06558. No gene is listed for this step.
- Alternative to steps 3-4: Adenosyl cobyrinate hexaamide => Adenosyl cobinamide phosphate. Adenosyl cobyrinate hexaamide + D-1-Aminopropan-2-ol O-phosphate + ATP <=> Adenosyl cobinamide phosphate + ADP + Orthophosphate (R06529, EC 6.3.1.10). Catalysed by adenosylcobinamide-phosphate synthase: RGF97_26760.
(5) Adenosyl cobinamide phosphate => Adenosine-GDP-cobinamide. Reaction R05222. No gene is listed for this step.
(6) New starting compound: Dimethylbenzimidazole => N1-(5-Phospho-alpha-D-ribosyl)-5,6-dimethylbenzimidazole. Reaction R04148. No gene is listed for this step.
(7) N1-(5-Phospho-alpha-D-ribosyl)-5,6-dimethylbenzimidazole => alpha-Ribazole. N1-(5-Phospho-alpha-D-ribosyl)-5,6-dimethylbenzimidazole + H2O <=> alpha-Ribazole + Orthophosphate (R04594, EC 3.1.3.73). Catalysed by ribonuclease H / adenosylcobalamin/alpha-ribazole phosphatase: RGF97_24455.
(8) Adenosine-GDP-cobinamide + alpha-Ribazole => Cobamide coenzyme. Cobamide coenzyme + GMP <=> Adenosine-GDP-cobinamide + alpha-Ribazole (R05223, EC 2.7.8.26). Catalysed by adenosylcobinamide-GDP ribazoletransferase: cobS (RGF97_25095).

Pantothenate biosynthesis, valine/L-aspartate => pantothenate (module M00119, partly present):
(1) L-Valine <=> 3-Methyl-2-oxobutanoic acid. L-Valine + 2-Oxoglutarate <=> 3-Methyl-2-oxobutanoic acid + L-Glutamate (R01214, EC 2.6.1.42). Catalysed by branched-chain amino acid aminotransferase: RGF97_08660, RGF97_28335.
(2) 3-Methyl-2-oxobutanoic acid => 2-Dehydropantoate. 5,10-Methylenetetrahydrofolate + 3-Methyl-2-oxobutanoic acid + H2O <=> Tetrahydrofolate + 2-Dehydropantoate (R01226, EC 2.1.2.11). Catalysed by 3-methyl-2-oxobutanoate hydroxymethyltransferase: panB (RGF97_24735).
(3) 2-Dehydropantoate => (R)-Pantoate. Reaction R02472. No gene is listed for this step.
(4) New starting compound: L-Aspartate => beta-Alanine. L-Aspartate <=> beta-Alanine + CO2 (R00489, EC 4.1.1.11). Catalysed by aspartate 1-decarboxylase: RGF97_02365.
(5) (R)-Pantoate + beta-Alanine => Pantothenate. ATP + (R)-Pantoate + beta-Alanine <=> AMP + Diphosphate + Pantothenate (R02473, EC 6.3.2.1). Catalysed by pantoate--beta-alanine ligase: panC (RGF97_18500).

Molybdenum cofactor biosynthesis, GTP => molybdenum cofactor (module M00880, partly present):
(1) GTP => (8S)-3',8-Cyclo-7,8-dihydroguanosine 5'-triphosphate. GTP + S-Adenosyl-L-methionine + Reduced acceptor <=> (8S)-3',8-Cyclo-7,8-dihydroguanosine 5'-triphosphate + 5'-Deoxyadenosine + L-Methionine + Acceptor (R09394, EC 4.1.99.22). Catalysed by GTP 3',8-cyclase: moaA (RGF97_26910).
(2) (8S)-3',8-Cyclo-7,8-dihydroguanosine 5'-triphosphate => Precursor Z. (8S)-3',8-Cyclo-7,8-dihydroguanosine 5'-triphosphate + H2O <=> Precursor Z + Diphosphate (R11372, EC 4.6.1.17). Catalysed by cyclic pyranopterin monophosphate synthase: moaC (RGF97_19595).
(3) Precursor Z => Molybdopterin. Precursor Z + 2 Thiocarboxy-[sulfur-carrier protein] <=> Molybdopterin + 2 Sulfur-carrier protein (R09395, EC 2.8.1.12). Catalysed by molybdopterin synthase catalytic subunit: RGF97_10250.
(4) Molybdopterin => Adenylated molybdopterin. Reaction R09726. No gene is listed for this step.
(5) Adenylated molybdopterin => Molybdoenzyme molybdenum cofactor. Adenylated molybdopterin + Molybdate <=> Molybdoenzyme molybdenum cofactor + AMP + H2O (R09735, EC 2.10.1.1). Catalysed by molybdopterin molybdotransferase: RGF97_19590.

Adenine ribonucleotide biosynthesis, IMP => ADP,ATP (module M00049, partly present):
(1) IMP => N6-(1,2-Dicarboxyethyl)-AMP. Reaction R01135. No gene is listed for this step.
(2) N6-(1,2-Dicarboxyethyl)-AMP => AMP. N6-(1,2-Dicarboxyethyl)-AMP <=> Fumarate + AMP (R01083, EC 4.3.2.2). Catalysed by adenylosuccinate lyase: purB (RGF97_29675).
(3) AMP => ADP. ATP + AMP <=> 2 ADP (R00127, EC 2.7.4.3). Catalysed by adenylate kinase: RGF97_12495.
(4) ADP => ATP. ATP + NDP <=> ADP + Nucleoside triphosphate (R00331, EC 2.7.4.6). Catalysed by nucleoside-diphosphate kinase: ndk.

C1-unit interconversion, prokaryotes (module M00140, partly present):
(1) Tetrahydrofolate => 5,10-Methylenetetrahydrofolate. 5,10-Methylenetetrahydrofolate + Glycine + H2O <=> Tetrahydrofolate + L-Serine (R00945, EC 2.1.2.1). Catalysed by glycine hydroxymethyltransferase: glyA (RGF97_08930), glyA (RGF97_09435).
(2) 5,10-Methylenetetrahydrofolate <=> 5,10-Methenyltetrahydrofolate. 5,10-Methylenetetrahydrofolate + NADP+ <=> 5,10-Methenyltetrahydrofolate + NADPH (R01220, EC 1.5.1.5). Catalysed by methylenetetrahydrofolate dehydrogenase (NADP+) / methenyltetrahydrofolate cyclohydrolase: RGF97_00790, RGF97_12035.
(3) 5,10-Methenyltetrahydrofolate <=> 10-Formyltetrahydrofolate. 5,10-Methenyltetrahydrofolate + H2O <=> 10-Formyltetrahydrofolate + H+ (R01655, EC 3.5.4.9). Catalysed by methylenetetrahydrofolate dehydrogenase (NADP+) / methenyltetrahydrofolate cyclohydrolase: RGF97_00790, RGF97_12035.
(4) 10-Formyltetrahydrofolate => Tetrahydrofolate. Reaction R00943. No gene is listed for this step.

Biotin biosynthesis, pimeloyl-ACP/CoA => biotin (module M00123, partly present):
(1) Pimeloyl-[acyl-carrier protein] => 8-Amino-7-oxononanoate. Pimeloyl-[acyl-carrier protein] + L-Alanine <=> 8-Amino-7-oxononanoate + Acyl-carrier protein + CO2 (R10124, EC 2.3.1.47). Catalysed by 8-amino-7-oxononanoate synthase: RGF97_29725.
(2) New starting compound: Pimeloyl-CoA => 8-Amino-7-oxononanoate. Pimeloyl-CoA + L-Alanine <=> 8-Amino-7-oxononanoate + CoA + CO2 (R03210, EC 2.3.1.47). Catalysed by 8-amino-7-oxononanoate synthase: RGF97_29725.
(3) 8-Amino-7-oxononanoate => 7,8-Diaminononanoate. Reaction R03231. No gene is listed for this step.
(4) 7,8-Diaminononanoate => Dethiobiotin. Reaction R03182. No gene is listed for this step.
(5) Dethiobiotin => Biotin. Dethiobiotin + Sulfur donor + 2 S-Adenosyl-L-methionine + 2 e- + 2 H+ <=> Biotin + 2 L-Methionine + 2 5'-Deoxyadenosine (R01078, EC 2.8.1.6). Catalysed by biotin synthase: bioB (RGF97_29720).

Thiamine biosynthesis, archaea, AIR (+ NAD+) => TMP/TPP (module M00896, partly present):
(1) Glycine + NAD+ => ADP-5-ethyl-4-methylthiazole-2-carboxylate. Reaction R12026. No gene is listed for this step.
(2) ADP-5-ethyl-4-methylthiazole-2-carboxylate => 2-(2-Carboxy-4-methylthiazol-5-yl)ethyl phosphate. Reaction R10711. No gene is listed for this step.
(3) New starting compound: Aminoimidazole ribotide => 4-Amino-2-methyl-5-(phosphooxymethyl)pyrimidine. Aminoimidazole ribotide + S-Adenosyl-L-methionine <=> 4-Amino-2-methyl-5-(phosphooxymethyl)pyrimidine + 5'-Deoxyadenosine + L-Methionine + Formate + CO (R03472, EC 4.1.99.17). Catalysed by phosphomethylpyrimidine synthase: thiC (RGF97_16045).
(4) 4-Amino-2-methyl-5-(phosphooxymethyl)pyrimidine => 4-Amino-5-hydroxymethyl-2-methylpyrimidine diphosphate. ATP + 4-Amino-2-methyl-5-(phosphooxymethyl)pyrimidine <=> ADP + 4-Amino-5-hydroxymethyl-2-methylpyrimidine diphosphate (R04509, EC 2.7.4.7). Catalysed by hydroxymethylpyrimidine/phosphomethylpyrimidine kinase: thiD (RGF97_08400).
(5) 4-Amino-5-hydroxymethyl-2-methylpyrimidine diphosphate + 2-(2-Carboxy-4-methylthiazol-5-yl)ethyl phosphate => Thiamin monophosphate. 4-Amino-5-hydroxymethyl-2-methylpyrimidine diphosphate + 2-(2-Carboxy-4-methylthiazol-5-yl)ethyl phosphate <=> Thiamin monophosphate + Diphosphate + CO2 (R10712, EC 2.5.1.3). Catalysed by thiamine-phosphate pyrophosphorylase: thiE (RGF97_25455).
(6) Thiamin monophosphate => Thiamin diphosphate. Reaction R00617. No gene is listed for this step.

Lipoic acid biosynthesis, plants and bacteria, octanoyl-ACP => dihydrolipoyl-E2/H (module M00881, partly present):
(1) Octanoyl-[acp] => [Lipoyl-carrier protein E2]-N6-octanoyl-L-lysine. Reaction R12427. No gene is listed for this step.
(2) [Lipoyl-carrier protein E2]-N6-octanoyl-L-lysine => Enzyme N6-(dihydrolipoyl)lysine. [Lipoyl-carrier protein E2]-N6-octanoyl-L-lysine + [Fe-S] cluster scaffold protein carrying a [4Fe-4S]2+ cluster + 2 S-Adenosyl-L-methionine + 2 Reduced [2Fe-2S] ferredoxin + 8 H+ <=> Enzyme N6-(dihydrolipoyl)lysine + [Fe-S] cluster scaffold protein + 2 Hydrogen sulfide + 4 Fe2+ + 2 L-Methionine + 2 5'-Deoxyadenosine + 2 Oxidized [2Fe-2S] ferredoxin (R12423, EC 2.8.1.8). Catalysed by lipoyl synthase: lipA (RGF97_24990).
(3) From the substrate of step 1: Octanoyl-[acp] => [Glycine cleavage system H]-N6-octanoyl-L-lysine. Reaction R12428. No gene is listed for this step.
(4) [Glycine cleavage system H]-N6-octanoyl-L-lysine => Dihydrolipoylprotein. [Glycine cleavage system H]-N6-octanoyl-L-lysine + [Fe-S] cluster scaffold protein carrying a [4Fe-4S]2+ cluster + 2 S-Adenosyl-L-methionine + 2 Reduced [2Fe-2S] ferredoxin + 8 H+ <=> Dihydrolipoylprotein + [Fe-S] cluster scaffold protein + 2 Hydrogen sulfide + 4 Fe2+ + 2 L-Methionine + 2 5'-Deoxyadenosine + 2 Oxidized [2Fe-2S] ferredoxin (R12424, EC 2.8.1.8). Catalysed by lipoyl synthase: lipA.

Further reactions:
- Cobalt-sirohydrochlorin => Cobalt-factor III. Cobalt-sirohydrochlorin + S-Adenosyl-L-methionine <=> Cobalt-factor III + S-Adenosyl-L-homocysteine (R05808, EC 2.1.1.151). Catalysed by precorrin-2 C20-methyltransferase / precorrin-3B C17-methyltransferase: RGF97_16985.
- Cobalt-precorrin 4 => Cobalt-precorrin 5A. Cobalt-precorrin 4 + S-Adenosyl-L-methionine <=> Cobalt-precorrin 5A + S-Adenosyl-L-homocysteine (R05810, EC 2.1.1.271). Catalysed by precorrin-4/cobalt-precorrin-4 C11-methyltransferase: cobM.
- Cobalt-precorrin 5B => Cobalt-precorrin 6. Cobalt-precorrin 5B + S-Adenosyl-L-methionine <=> Cobalt-precorrin 6 + S-Adenosyl-L-homocysteine (R07773, EC 2.1.1.195). Catalysed by cobalt-precorrin-5B (C1)-methyltransferase: RGF97_16975.
- Cobalt-dihydro-precorrin 6 => Cobalt-precorrin 7. Cobalt-dihydro-precorrin 6 + S-Adenosyl-L-methionine <=> Cobalt-precorrin 7 + S-Adenosyl-L-homocysteine + CO2 (R07774, EC 2.1.1.196). Catalysed by precorrin-6B C5,15-methyltransferase / cobalt-precorrin-6B C5,C15-methyltransferase: cbiE.
- Cobalt-precorrin 7 => Cobalt-precorrin 8. Cobalt-precorrin 7 + S-Adenosyl-L-methionine <=> Cobalt-precorrin 8 + S-Adenosyl-L-homocysteine (R07775, EC 2.1.1.289). Catalysed by precorrin-6B C5,15-methyltransferase / cobalt-precorrin-6B C5,C15-methyltransferase: cbiE.
- Cobalt-precorrin 8 <=> Cobyrinate (R05814, EC 5.4.99.60). Catalysed by precorrin-8X/cobalt-precorrin-8 methylmutase: RGF97_16990.
- Cobyrinate => Cob(II)yrinate a,c diamide. Cobyrinate + 2 L-Glutamine + 2 ATP + 2 H2O <=> Cob(II)yrinate a,c diamide + 2 L-Glutamate + 2 ADP + 2 Orthophosphate (R05815, EC 6.3.5.11). Catalysed by cobyrinic acid a,c-diamide synthase: RGF97_26740.
- (1R,6R)-6-Hydroxy-2-succinylcyclohexa-2,4-diene-1-carboxylate => 2-Succinylbenzoate. 2-Succinylbenzoate + H2O <=> (1R,6R)-6-Hydroxy-2-succinylcyclohexa-2,4-diene-1-carboxylate (R04031, EC 4.2.1.113). Catalysed by o-succinylbenzoate synthase: menC (RGF97_30655).
- Malonyl-[acp] methyl ester => 3-Ketoglutaryl-[acp] methyl ester. Malonyl-[acp] methyl ester + Malonyl-[acyl-carrier protein] <=> 3-Ketoglutaryl-[acp] methyl ester + CO2 + Acyl-carrier protein (R10115, EC 2.3.1.179). Catalysed by 3-oxoacyl-[acyl-carrier-protein] synthase II: fabF (RGF97_23800).
- 3-Ketoglutaryl-[acp] methyl ester => 3-Hydroxyglutaryl-[acp] methyl ester. 3-Ketoglutaryl-[acp] methyl ester + NADPH + H+ <=> 3-Hydroxyglutaryl-[acp] methyl ester + NADP+ (R10116, EC 1.1.1.100). Catalysed by 3-oxoacyl-[acyl-carrier protein] reductase: RGF97_03355, RGF97_04700, RGF97_06475, RGF97_07515, RGF97_19485, fabG (RGF97_26945), fabG (RGF97_29410).
- Glutaryl-[acp] methyl ester => 3-Ketopimeloyl-[acp] methyl ester. Glutaryl-[acp] methyl ester + Malonyl-[acyl-carrier protein] <=> 3-Ketopimeloyl-[acp] methyl ester + CO2 + Acyl-carrier protein (R10119, EC 2.3.1.179). Catalysed by 3-oxoacyl-[acyl-carrier-protein] synthase II: fabF.
- 3-Ketopimeloyl-[acp] methyl ester => 3-Hydroxypimeloyl-[acp] methyl ester. 3-Ketopimeloyl-[acp] methyl ester + NADPH + H+ <=> 3-Hydroxypimeloyl-[acp] methyl ester + NADP+ (R10120, EC 1.1.1.100). Catalysed by 3-oxoacyl-[acyl-carrier protein] reductase: RGF97_03355, RGF97_04700, RGF97_06475, RGF97_07515, RGF97_19485, fabG.
- 2,5-Diamino-6-(5-phospho-D-ribosylamino)pyrimidin-4(3H)-one => 5-Amino-6-(5'-phosphoribosylamino)uracil. 2,5-Diamino-6-(5-phospho-D-ribosylamino)pyrimidin-4(3H)-one + H2O <=> 5-Amino-6-(5'-phosphoribosylamino)uracil + Ammonia (R03459, EC 3.5.4.26). Catalysed by diaminohydroxyphosphoribosylaminopyrimidine deaminase / 5-amino-6-(5-phosphoribosylamino)uracil reductase: ribD (RGF97_28825).
- 5-Amino-6-(5'-phosphoribosylamino)uracil => 5-Amino-6-(5'-phospho-D-ribitylamino)uracil. 5-Amino-6-(5'-phospho-D-ribitylamino)uracil + NADP+ <=> 5-Amino-6-(5'-phosphoribosylamino)uracil + NADPH + H+ (R03458, EC 1.1.1.193). Catalysed by diaminohydroxyphosphoribosylaminopyrimidine deaminase / 5-amino-6-(5-phosphoribosylamino)uracil reductase: ribD.
- 5-Amino-6-(1-D-ribitylamino)uracil + L-3,4-Dihydroxybutan-2-one 4-phosphate => 6,7-Dimethyl-8-(D-ribityl)lumazine. 5-Amino-6-(1-D-ribitylamino)uracil + L-3,4-Dihydroxybutan-2-one 4-phosphate <=> 6,7-Dimethyl-8-(D-ribityl)lumazine + 2 H2O + Orthophosphate (R04457, EC 2.5.1.78). Catalysed by 6,7-dimethyl-8-ribityllumazine synthase: ribH (RGF97_28845).
- 6,7-Dimethyl-8-(D-ribityl)lumazine => Riboflavin. 2 6,7-Dimethyl-8-(D-ribityl)lumazine <=> Riboflavin + 5-Amino-6-(1-D-ribitylamino)uracil (R00066, EC 2.5.1.9). Catalysed by riboflavin synthase: RGF97_28830.
- Riboflavin => FMN. ATP + Riboflavin <=> ADP + FMN (R00549, EC 2.7.1.26). Catalysed by riboflavin kinase / FMN adenylyltransferase: RGF97_07815.
- FMN => FAD. ATP + FMN <=> Diphosphate + FAD (R00161, EC 2.7.7.2). Catalysed by riboflavin kinase / FMN adenylyltransferase: RGF97_07815.
- Demethylmenaquinol => Menaquinol. Demethylmenaquinol + S-Adenosyl-L-methionine <=> Menaquinol + S-Adenosyl-L-homocysteine (R09736, EC 2.1.1.163). Catalysed by demethylmenaquinone methyltransferase / 2-methoxy-6-polyprenyl-1,4-benzoquinol methylase: RGF97_13260.
- 4-Hydroxybenzoate + all-trans-Polyprenyl diphosphate => 4-Hydroxy-3-polyprenylbenzoate. all-trans-Polyprenyl diphosphate + 4-Hydroxybenzoate <=> 4-Hydroxy-3-polyprenylbenzoate + Diphosphate (R05000, EC 2.5.1.39). Catalysed by 4-hydroxybenzoate polyprenyltransferase: mqnP (RGF97_19105).
- 4-Hydroxy-3-polyprenylbenzoate => 2-Polyprenylphenol. 2-Polyprenylphenol + CO2 <=> 4-Hydroxy-3-polyprenylbenzoate (R04985, EC 4.1.1.98). Catalysed by 4-hydroxy-3-polyprenylbenzoate decarboxylase: RGF97_19100.
- 2-Methoxy-6-all-trans-polyprenyl-1,4-benzoquinol => 5-Methoxy-2-methyl-3-(all-trans-polyprenyl)benzene-1,4-diol. S-Adenosyl-L-methionine + 2-Methoxy-6-all-trans-polyprenyl-1,4-benzoquinol <=> S-Adenosyl-L-homocysteine + 5-Methoxy-2-methyl-3-(all-trans-polyprenyl)benzene-1,4-diol (R09737, EC 2.1.1.201). Catalysed by demethylmenaquinone methyltransferase / 2-methoxy-6-polyprenyl-1,4-benzoquinol methylase: RGF97_13260.
- 3-Hydroxy-L-kynurenine => 3-Hydroxyanthranilate. 3-Hydroxy-L-kynurenine + H2O <=> 3-Hydroxyanthranilate + L-Alanine (R02668, EC 3.7.1.3). Catalysed by kynureninase: kynU (RGF97_17525).
- Glycine => Iminoglycine. Glycine + Oxygen <=> Iminoglycine + Hydrogen peroxide (R07463, EC 1.4.3.19). Catalysed by glycine oxidase: thiO (RGF97_25440).
- D-Fructose 6-phosphate => D-Mannose 6-phosphate. D-Mannose 6-phosphate <=> D-Fructose 6-phosphate (R00772, EC 5.3.1.8). Catalysed by mannose-6-phosphate isomerase: manA (RGF97_20480).
- D-Mannose 1-phosphate => GDP-mannose. GTP + D-Mannose 1-phosphate <=> Diphosphate + GDP-mannose (R00885, EC 2.7.7.13). Catalysed by mannose-1-phosphate guanylyltransferase: RGF97_20410.
- 7,8-Dihydroneopterin => 6-(Hydroxymethyl)-7,8-dihydropterin. 7,8-Dihydroneopterin <=> Glycolaldehyde + 6-(Hydroxymethyl)-7,8-dihydropterin (R03504, EC 4.1.2.25). Catalysed by 7,8-dihydroneopterin aldolase/epimerase/oxygenase: folB (RGF97_18405).
- 6-(Hydroxymethyl)-7,8-dihydropterin => Dihydropteroate. 6-(Hydroxymethyl)-7,8-dihydropterin + 4-Aminobenzoate <=> Dihydropteroate + H2O (R03066, EC 2.5.1.15). Catalysed by dihydropteroate synthase: folP (RGF97_18415).
- 6-Hydroxymethyl-7,8-dihydropterin diphosphate => Dihydropteroate. 6-Hydroxymethyl-7,8-dihydropterin diphosphate + 4-Aminobenzoate <=> Diphosphate + Dihydropteroate (R03067, EC 2.5.1.15). Catalysed by dihydropteroate synthase: folP.
- Dihydropteroate => Dihydrofolate. ATP + Dihydropteroate + L-Glutamate <=> ADP + Orthophosphate + Dihydrofolate (R02237, EC 6.3.2.12, 6.3.2.17). Catalysed by dihydrofolate synthase / folylpolyglutamate synthase: RGF97_22880.
- Dihydrofolate <=> Tetrahydrofolate. Tetrahydrofolate + NAD+ <=> Dihydrofolate + NADH + H+ (R00936, EC 1.5.1.3). Catalysed by dihydrofolate reductase: RGF97_21980.
- Dihydrofolate <=> Tetrahydrofolate. Tetrahydrofolate + NADP+ <=> Dihydrofolate + NADPH + H+ (R00939, EC 1.5.1.3). Catalysed by dihydrofolate reductase: RGF97_21980.
- D-Glucose 1-phosphate => UDP-glucose. UTP + D-Glucose 1-phosphate <=> Diphosphate + UDP-glucose (R00289, EC 2.7.7.9). Catalysed by UTP--glucose-1-phosphate uridylyltransferase: galU (RGF97_19585), galU (RGF97_22950).
- UDP-glucose => UDP-glucuronate. UDP-glucose + H2O + 2 NAD+ <=> UDP-glucuronate + 2 NADH + 2 H+ (R00286, EC 1.1.1.22). Catalysed by UDPglucose 6-dehydrogenase: RGF97_20340.
- L-Gulonate => L-Gulono-1,4-lactone. L-Gulono-1,4-lactone + H2O <=> L-Gulonate (R02933, EC 3.1.1.17). Catalysed by gluconolactonase: RGF97_00230.
- 2-Oxo-3-hydroxy-4-phosphobutanoate <=> O-Phospho-4-hydroxy-L-threonine. O-Phospho-4-hydroxy-L-threonine + 2-Oxoglutarate <=> 2-Oxo-3-hydroxy-4-phosphobutanoate + L-Glutamate (R05085, EC 2.6.1.52). Catalysed by phosphoserine aminotransferase: serC (RGF97_13635).
- Pyridoxine phosphate => Pyridoxal phosphate. Pyridoxine phosphate + Oxygen <=> Hydrogen peroxide + Pyridoxal phosphate (R00278, EC 1.4.3.5). Catalysed by pyridoxamine 5'-phosphate oxidase: pdxH (RGF97_13855), RGF97_19180.
- L-Glutamine => Carbamoyl phosphate. 2 ATP + L-Glutamine + HCO3- + H2O <=> 2 ADP + Orthophosphate + L-Glutamate + Carbamoyl phosphate (R00575, EC 6.3.5.5). Catalysed by carbamoyl-phosphate synthase large subunit: carB (RGF97_28655); carbamoyl-phosphate synthase small subunit: carA (RGF97_28650).
- Carbamoyl phosphate => N-Carbamoyl-L-aspartate. Carbamoyl phosphate + L-Aspartate <=> Orthophosphate + N-Carbamoyl-L-aspartate (R01397, EC 2.1.3.2). Catalysed by aspartate carbamoyltransferase catalytic subunit: RGF97_28635.
- N-Carbamoyl-L-aspartate => (S)-Dihydroorotate. (S)-Dihydroorotate + H2O <=> N-Carbamoyl-L-aspartate (R01993, EC 3.5.2.3). Catalysed by dihydroorotase: RGF97_28640.
- Orotate + 5-Phospho-alpha-D-ribose 1-diphosphate => Orotidine 5'-phosphate. Orotidine 5'-phosphate + Diphosphate <=> Orotate + 5-Phospho-alpha-D-ribose 1-diphosphate (R01870, EC 2.4.2.10). Catalysed by orotate phosphoribosyltransferase: RGF97_17290, pyrE (RGF97_17490).
- Orotidine 5'-phosphate => UMP. Orotidine 5'-phosphate <=> UMP + CO2 (R00965, EC 4.1.1.23). Catalysed by orotidine-5'-phosphate decarboxylase: pyrF (RGF97_28665).
- (2R)-O-Phospho-3-sulfolactate => (2R)-3-Sulfolactate. (2R)-O-Phospho-3-sulfolactate + H2O <=> (2R)-3-Sulfolactate + Orthophosphate (R05789, EC 3.1.3.71). Catalysed by 2-phosphosulfolactate phosphatase: RGF97_00400, RGF97_00405, RGF97_32905.
- 3-Aminopropanal => beta-Alanine. 3-Aminopropanal + NAD+ + H2O <=> beta-Alanine + NADH + H+ (R00904, EC 1.2.1.3). Catalysed by aldehyde dehydrogenase (NAD+): RGF97_11675, RGF97_18305, RGF97_24125, RGF97_27490.
- L-Glutamate => gamma-L-Glutamyl-L-cysteine. ATP + L-Glutamate + L-Cysteine <=> ADP + Orthophosphate + gamma-L-Glutamyl-L-cysteine (R00894, EC 6.3.2.2). Catalysed by glutamate---cysteine ligase: egtA (RGF97_02155).
- D-Ribose 5-phosphate + D-Glyceraldehyde 3-phosphate + L-Glutamine => Pyridoxal phosphate. D-Ribose 5-phosphate + D-Glyceraldehyde 3-phosphate + L-Glutamine <=> Pyridoxal phosphate + L-Glutamate + 3 H2O + Orthophosphate (R10089, EC 4.3.3.6). Catalysed by pyridoxal 5'-phosphate synthase pdxS subunit: pdxS (RGF97_28455).
- Chorismate => 4-Amino-4-deoxychorismate. Chorismate + L-Glutamine <=> 4-Amino-4-deoxychorismate + L-Glutamate (R01716, EC 2.6.1.85). Catalysed by para-aminobenzoate synthetase component II: RGF97_16420.
- Phylloquinone => Phylloquinol. Phylloquinone + NADH + H+ <=> Phylloquinol + NAD+ (R03816, EC 1.6.5.2). Catalysed by NAD(P)H dehydrogenase (quinone): RGF97_08340, wrbA (RGF97_15505); NAD(P)H dehydrogenase (quinone): RGF97_13030, RGF97_18255.
- Heme => Heme O. Heme + H2O + trans,trans-Farnesyl diphosphate <=> Heme O + Diphosphate (R07411, EC 2.5.1.141). Catalysed by heme o synthase: RGF97_26520.
- Heme O => Heme A. Heme O + H2O + 2 Acceptor <=> Heme A + 2 Reduced acceptor (R07412, EC 1.17.99.9). Catalysed by heme a synthase: RGF97_26535.
- GTP => 7,8-Dihydroneopterin 3'-triphosphate. GTP + H2O <=> 7,8-Dihydroneopterin 3'-triphosphate + Formate (R00424, EC 3.5.4.16). Catalysed by GTP cyclohydrolase IA: folE (RGF97_18385).
- 4-Methyl-5-(2-phosphooxyethyl)thiazole + 4-Amino-5-hydroxymethyl-2-methylpyrimidine diphosphate => Thiamin monophosphate. 4-Amino-5-hydroxymethyl-2-methylpyrimidine diphosphate + 4-Methyl-5-(2-phosphooxyethyl)thiazole <=> Diphosphate + Thiamin monophosphate (R03223, EC 2.5.1.3). Catalysed by thiamine-phosphate pyrophosphorylase: thiE.
- Menaquinone => Menaquinol. Menaquinone + H+ + NADH <=> Menaquinol + NAD+ (R02964, EC 1.6.5.2). Catalysed by NAD(P)H dehydrogenase (quinone): RGF97_08340, wrbA; NAD(P)H dehydrogenase (quinone): RGF97_13030, RGF97_18255.
- NAD+ => NADP+. ATP + NAD+ <=> ADP + NADP+ (R00104, EC 2.7.1.23). Catalysed by NAD+ kinase: RGF97_27135.
- Dihydrofolate <=> Folate. Dihydrofolate + NAD+ <=> Folate + NADH + H+ (R02235, EC 1.5.1.3). Catalysed by dihydrofolate reductase: RGF97_21980.
- Folate => Tetrahydrofolate. Tetrahydrofolate + 2 NAD+ <=> Folate + 2 NADH + 2 H+ (R00937, EC 1.5.1.3). Catalysed by dihydrofolate reductase: RGF97_21980.
- Tetrahydrofolate <=> THF-L-glutamate. ATP + Tetrahydrofolate + L-Glutamate <=> ADP + Orthophosphate + THF-L-glutamate (R00942, EC 6.3.2.17). Catalysed by dihydrofolate synthase / folylpolyglutamate synthase: RGF97_22880.
- Folate => Tetrahydrofolate. Tetrahydrofolate + 2 NADP+ <=> Folate + 2 NADPH + 2 H+ (R00940, EC 1.5.1.3). Catalysed by dihydrofolate reductase: RGF97_21980.
- Dihydrofolate <=> Folate. Dihydrofolate + NADP+ <=> Folate + NADPH + H+ (R02236, EC 1.5.1.3). Catalysed by dihydrofolate reductase: RGF97_21980.
- 4-Amino-5-hydroxymethyl-2-methylpyrimidine => 4-Amino-2-methyl-5-(phosphooxymethyl)pyrimidine. ATP + 4-Amino-5-hydroxymethyl-2-methylpyrimidine <=> ADP + 4-Amino-2-methyl-5-(phosphooxymethyl)pyrimidine (R03471, EC 2.7.1.49). Catalysed by hydroxymethylpyrimidine/phosphomethylpyrimidine kinase: thiD.
- Enzyme N6-(dihydrolipoyl)lysine <=> Enzyme N6-(lipoyl)lysine. Enzyme N6-(dihydrolipoyl)lysine + NAD+ <=> Enzyme N6-(lipoyl)lysine + NADH + H+ (R07618, EC 1.8.1.4). Catalysed by dihydrolipoyl dehydrogenase: lpdA (RGF97_15920), lpdA (RGF97_25060).
- L-Methionine => S-Adenosyl-L-methionine. Orthophosphate + Diphosphate + S-Adenosyl-L-methionine <=> ATP + L-Methionine + H2O (R00177, EC 2.5.1.6). Catalysed by S-adenosylmethionine synthetase: metK (RGF97_06430), metK (RGF97_14240), RGF97_17790, metK (RGF97_28690).
- Nicotinamide => Nicotinate. Nicotinamide + H2O <=> Nicotinate + Ammonia (R01268, EC 3.5.1.19). Catalysed by nicotinamidase/pyrazinamidase: RGF97_21075.
- Nicotinate => Nicotinate D-ribonucleotide. Nicotinate D-ribonucleotide + Diphosphate + ADP + Orthophosphate <=> Nicotinate + 5-Phospho-alpha-D-ribose 1-diphosphate + ATP + H2O + H+ (R01724, EC 6.3.4.21). Catalysed by nicotinate phosphoribosyltransferase: RGF97_21080.
- Cob(I)alamin => Cobamide coenzyme. ATP + Cob(I)alamin <=> Triphosphate + Cobamide coenzyme (R01492, EC 2.5.1.17). Catalysed by cob(I)alamin adenosyltransferase: RGF97_09350; cob(I)alamin adenosyltransferase: cobO.
- 3-(4-Hydroxyphenyl)pyruvate => Homogentisate. 3-(4-Hydroxyphenyl)pyruvate + Oxygen <=> Homogentisate + CO2 (R02521, EC 1.13.11.27). Catalysed by 4-hydroxyphenylpyruvate dioxygenase: hppD (RGF97_21020).
- L-Cysteine => [Enzyme]-S-sulfanylcysteine. [Enzyme]-cysteine + L-Cysteine <=> [Enzyme]-S-sulfanylcysteine + L-Alanine (R07460, EC 2.8.1.7). Catalysed by cysteine desulfurase: RGF97_08860, RGF97_25200.
- Octanoic acid => [Lipoyl-carrier protein E2]-N6-octanoyl-L-lysine. ATP + Octanoic acid + Lipoyl-carrier protein E2 <=> [Lipoyl-carrier protein E2]-N6-octanoyl-L-lysine + AMP + Diphosphate (R12429, EC 6.3.1.20). Catalysed by lipoate---protein ligase: RGF97_04405.
- 7,8-Dihydrobiopterin => Tetrahydrobiopterin. Tetrahydrobiopterin + NADP+ <=> 7,8-Dihydrobiopterin + NADPH + H+ (R11765, EC 1.5.1.3). Catalysed by dihydrofolate reductase: RGF97_21980.
- THF-polyglutamate <=> THF-polyglutamate. ATP + THF-polyglutamate(n) + L-Glutamate <=> ADP + Orthophosphate + THF-polyglutamate(n+1) (R04241, EC 6.3.2.17). Catalysed by dihydrofolate synthase / folylpolyglutamate synthase: RGF97_22880.

Other genes on the map:
- folK (RGF97_18400): 2-amino-4-hydroxy-6-hydroxymethyldihydropteridine diphosphokinase [K00950; EC 2.7.6.3]

Modules complete in this genome:
- Pyrimidine ribonucleotide biosynthesis, UMP => UDP/UTP,CDP/CTP (M00052)
- NAD biosynthesis, aspartate => quinolinate => NAD (M00115)
- Coenzyme A biosynthesis, pantothenate => CoA (M00120)
- Menaquinone biosynthesis, futalosine pathway (M00930)
